A KEGG organism pathway
Organism: Salmonella enterica subsp. enterica serovar Enteritidis P125109 (Prokaryotes > Bacteria > Enterobacteria > Salmonella)
Derived from the reference map by orthology, which does not show that the pathway is active here.

[Genes]
* pdgL (SEN1456): D-alanyl-D-alanine dipeptidase [K08641; EC 3.4.13.22]
* ddlA (SEN0363): D-alanine:D-alanine ligase A [K01921; EC 6.3.2.4]
* ddlB (SEN0131): D-alanine:D-alanine ligase B [K01921; EC 6.3.2.4]
* dadX (SEN1235): Alanine racemase [K01775; EC 5.1.1.1]
* alr (SEN4016): alanine racemase [K01775; EC 5.1.1.1]
* SEN3897: alanine racemase [K01775; EC 5.1.1.1]
* murF (SEN0125): UDP-N-acetylmuramoylalanyl-D-glutamyl-2,6-diami nopimelate--D-alan alanyl ligase [K01929; EC 6.3.2.10]
* mraY (SEN0126): phospho-N-acetylmuramoyl-pentapeptide-transferase [K01000; EC 2.7.8.13]
* murG (SEN0129): UDP-N-acetylglucosamine:N-acetylmuramyl-(pentapeptide) pyrophosphoryl-undecaprenol N-acetylglucosamine transferase [K02563; EC 2.4.1.227]

This pathway is Vancomycin resistance - Salmonella enterica subsp. enterica serovar Enteritidis P125109.
KEGG pathway set01502
Class: Human Diseases > Drug resistance: antimicrobial
